One subsystem of SRR9274701.asm1 (Gibbons-Lab/2021_microbiome_course_data), a genome-scale metabolic model of an organism or community that the file does not name: 15 reactions and 13 genes.
The model file names no subsystems; reactions are grouped by the subsystem or pathway that their identifiers have in BiGG, VMH, KEGG or MetaCyc, so a group may be only a fragment of its pathway.

1. Phosphoribosylpyrophosphate synthetase, EC 2.7.6.1
   ATP + Alpha-D-Ribose 5-phosphate <=> AMP + H+ + 5-Phospho-alpha-D-ribose 1-diphosphate  (cytosol)
   Genes: k141_22_10 or k141_23_77
   MetaNetX MNXR103215

2. ATP phosphoribosyltransferase, EC 2.4.2.17
   ATP + 5-Phospho-alpha-D-ribose 1-diphosphate => Diphosphate + 1-(5-Phosphoribosyl)-ATP  (cytosol)
   Genes: k141_35_10
   Rhea 18473, 18474; KEGG R01071; MetaNetX MNXR96132

3. Phosphoribosyl-ATP pyrophosphatase, EC 3.6.1.31
   H2O + 1-(5-Phosphoribosyl)-ATP => H+ + Diphosphate + 1-(5-Phosphoribosyl)-AMP  (cytosol)
   Genes: k141_35_11 or k141_3_180 or k141_58_29
   Rhea 22828, 22829; KEGG R04035; MetaNetX MNXR103155

4. Phosphoribosyl-AMP cyclohydrolase, EC 3.5.4.19
   H2O + 1-(5-Phosphoribosyl)-AMP => 1-(5-Phosphoribosyl)-5-[(5-phosphoribosylamino)methylideneamino]imidazole-4-carboxamide  (cytosol)
   Genes: k141_3_180 or k141_58_29
   Rhea 20049, 20050; KEGG R04037; MetaNetX MNXR103154

5. 1-(5-phosphoribosyl)-5-[(5-phosphoribosylamino)methylideneamino)imidazole-4-carboxamide isomerase, EC 5.3.1.16
   1-(5-Phosphoribosyl)-5-[(5-phosphoribosylamino)methylideneamino]imidazole-4-carboxamide <=> 5-[(5-phospho-1-deoxyribulos-1-ylamino)methylideneamino]-1-(5-phosphoribosyl)imidazole-4-carboxamide  (cytosol)
   Genes: k141_3_175 or k141_58_28
   Rhea 15469, 15470; KEGG R04640; MetaNetX MNXR103169

6. Imidazole-glycerol-3-phosphate synthase, EC 2.4.2.-, 4.1.3.-
   L-Glutamine + 5-[(5-phospho-1-deoxyribulos-1-ylamino)methylideneamino]-1-(5-phosphoribosyl)imidazole-4-carboxamide => 5-Amino-1-(5-Phospho-D-ribosyl)imidazole-4-carboxamide + D-erythro-1-(Imidazol-4-yl)glycerol 3-phosphate + L-Glutamate + H+  (cytosol)
   Genes: k141_58_28 or (k141_3_176 and k141_58_28)
   Rhea 24793, 24794; KEGG R04558; MetaNetX MNXR100811

7. Imidazoleglycerol-phosphate dehydratase, EC 4.2.1.19
   D-erythro-1-(Imidazol-4-yl)glycerol 3-phosphate => H2O + 3-(Imidazol-4-yl)-2-oxopropyl phosphate  (cytosol)
   Genes: k141_3_178
   Rhea 11040, 11041; KEGG R03457; MetaNetX MNXR100813

8. Histidinol-phosphate transaminase, EC 2.6.1.9
   L-Glutamate + 3-(Imidazol-4-yl)-2-oxopropyl phosphate => 2-Oxoglutarate + L-Histidinol phosphate  (cytosol)
   Genes: k141_3_176 or k141_3_179 or k141_62_74
   Rhea 23744, 23745; KEGG R03243; MetaNetX MNXR95852

9. Histidinol-phosphatase, EC 3.1.3.15
   H2O + L-Histidinol phosphate => L-Histidinol + Phosphate  (cytosol)
   Genes: k141_3_178
   Rhea 14465, 14466; KEGG R03013; MetaNetX MNXR100642

10. Histidinol dehydrogenase, cytosol, EC 1.1.1.23
   H2O + L-Histidinol + 2 NAD+ => 3 H+ + L-Histidine + 2 NADH  (cytosol)
   Genes: k141_3_180
   Rhea 20641, 20642; KEGG R01158; MetaNetX MNXR100587

11. Histidase r, EC 4.3.1.3
   L-Histidine => Ammonium + Urocanate  (cytosol)
   Genes: k141_13_40
   Rhea 21232, 21233; KEGG R01168; MetaNetX MNXR100639

12. Urocanase, EC 4.2.1.49
   H2O + Urocanate => 4-Imidazolone-5-propanoate  (cytosol)
   Rhea 13101, 13102; KEGG R02914; MetaNetX MNXR105150

13. Histidinol dehydrogenase, EC 1.1.1.23
   H2O + L-Histidinol + 2 NAD+ => 3 H+ + L-Histidine + 2 NADH  (cytosol)
   Genes: k141_3_180
   Rhea 20641, 20642; KEGG R01158; MetaNetX MNXR100587

14. Histidinol dehydrogenase step (Histidinal forming)
   L-Histidinol + NAD+ <=> H+ + L-histidinal + NADH  (cytosol)
   Genes: k141_3_180

15. Histidinol dehydrogenase (histidine forming)
   H2O + L-histidinal + NAD+ => 2 H+ + L-Histidine + NADH  (cytosol)
   Genes: k141_3_180

Subsystem: Histidine metabolism